SRR9275336.asm1 (Gibbons-Lab/2021_microbiome_course_data): Tryptophan metabolism
Organism: an organism or community that the file does not name
3 reactions and 5 genes.
The model file names no subsystems; reactions are grouped by the subsystem or pathway that their identifiers have in BiGG, VMH, KEGG or MetaCyc, so a group may be only a fragment of its pathway.

reaction | equation | compartment | EC | gene rule | PMID
Aldehyde dehydrogenase (indole-3-acetaldehyde, NAD) | H2O + Indole 3 acetaldehyde + Nicotinamide adenine dinucleotide → 2 H+ + Indole 3 acetate + Nicotinamide adenine dinucleotide - reduced | cytosol | 1.2.1.3 | k141_66_48 | -
ODH2E | 2 Oxoadipate + Coenzyme A + Nicotinamide adenine dinucleotide → CO2 + Glutaryl-CoA mitochondria + Nicotinamide adenine dinucleotide - reduced | cytosol | - | - | -
Tryptophan transaminase | 2-Oxoglutarate + L-Tryptophan ⇌ L-Glutamate + Indolepyruvate | cytosol | 2.6.1.27 | k141_66_29 or k141_82_30 or k141_94_21 or k141_95_204 | -

Genes: k141_66_48, k141_66_29, k141_82_30, k141_94_21, k141_95_204